AGORA2 Salmonella enterica subsp enterica serovar Typhimurium str STm6: Heme synthesis
Organism: Salmonella enterica subsp enterica serovar Typhimurium str STm6
9 reactions and 10 genes.

reaction | equation | compartment | EC | gene rule | PMID
FCLTc: Ferrochelatase, Cytosol | Fe2+ + Protoporphyrin → 2 H+ + Protoheme | cytosol | - | B575_RS49655 | -
HEMEOS: Heme O synthase | Farnesyl diphosphate + H2O + Protoheme → Heme O + Diphosphate | cytosol | 2.5.1.- | B575_RS49410 | -
G1SAT: glutamate-1-semialdehyde aminotransferase | L-Glutamate 1-semialdehyde ⇌ 5-Amino-4-oxopentanoate | cytosol | 5.4.3.8 | B575_RS43385 | -
PPBNGS: Porphobilinogen Synthase | 2 5-Amino-4-oxopentanoate → 2 H2O + H+ + Porphobilinogen | cytosol | 4.2.1.24 | B575_RS49070 | -
HMBS: Hydroxymethylbilane Synthase | H2O + 4 Porphobilinogen → Hydroxymethylbilane + 4 Ammonium | cytosol | 2.5.1.61, 4.3.1.8 | B575_RS34140 | -
UPP3S: Uroporphyrinogen-Iii Synthase | Hydroxymethylbilane → H2O + Uroporphyrinogen III | cytosol | 4.2.1.75 | B575_RS34145 or (WP_000107071.1 or B575_RS49060) | -
UPPDC1: Uroporphyrinogen Decarboxylase (Uroporphyrinogen Iii) | 4 H+ + Uroporphyrinogen III → 4 CO2 + Coproporphyrinogen III | cytosol | 4.1.1.37 | B575_RS36530 | -
CPPPGO: Coproporphyrinogen Oxidase (O2 Required) | Coproporphyrinogen III + 2 H+ + O2 → 2 CO2 + 2 H2O + Protoporphyrinogen IX | cytosol | 1.3.3.3 | B575_RS46060 | -
UPPDC2b: uroporphyrinogen decarboxylase (uroporphyrinogen I) | UroporphyrinogenI + 4 H+ → 4 CO2 + Coproporphyrinogen I | cytosol | 4.1.1.37 | B575_RS36530 | -

Genes: B575_RS46060, B575_RS49655, B575_RS43385, B575_RS49410, B575_RS34140, B575_RS49070, B575_RS34145, WP_000107071.1, B575_RS49060, B575_RS36530